LIHC (SysBioChalmers/EnzymeConstrained_humanModels): Inositol phosphate metabolism
Organism: Homo sapiens
86 reactions and 116 genes.

1. HMR_7654, EC 2.7.4.21
   5-pp-inspP5 + H2O → H+ + myo-inositol-hexakisphosphate + Pi  (nucleus)
   Genes: IP6K2 or PPIP5K2 or IP6K3 or PPIP5K1 or IP6K1

2. HMR_8800, EC 2.7.1.151
   1D-myo-inositol-1,3,4,6-tetrakisphosphate + ATP → 1D-myo-inositol-1,3,4,5,6-pentakisphosphate + ADP + H+  (nucleus)
   Genes: IPMK

3. HMR_8836, EC 2.7.4.21
   1D-myo-inositol-bisdiphosphate-tetrakisphosphate + 2 H2O → 1D-myo-inositol-1,3,4,5,6-pentakisphosphate + Pi + PPi  (nucleus)
   Genes: IP6K2 or PPIP5K2 or IP6K3 or PPIP5K1 or IP6K1

4. Diphosphoinositol-1, 3, 4, 6-Tetrakisphosphate Diphosphohydrolase, Nucleus
   1D-myo-inositol-bisdiphosphate-tetrakisphosphate + H2O → 1D-myo-inositol-1,3,4,5,6-pentakisphosphate + H+ + Pi  (nucleus)
   Genes: IP6K2 or IP6K3 or IP6K1
   Evidence: PMID 11502751

5. HMR_0663, EC 3.1.4.11
   H2O + PI pool → 1,2-diacylglycerol-LD-PI pool + inositol-1-phosphate  (cytosol)
   Genes: PLCB4 or PLCH1 or PLCD4 or PLCL1 or PLCG1 or PLCB2 or PLCE1 or PLCZ1 or PLCH2 or PLCB3 or PLCL2 or PLCD3 or ENSG00000182621 or PLCD1 or ENSG00000197943 or PLCXD2 or ENSG00000276429 or ENSG00000284017
   Evidence: PMID 11509606, 7356635

6. HMR_4308, EC 5.5.1.4
   inositol-1-phosphate → glucose-6-phosphate  (cytosol)
   Genes: ISYNA1
   Evidence: PMID 12941308

7. HMR_6572, EC 5.5.1.4
   glucose-6-phosphate → 1D-myo-inositol-3-phosphate  (cytosol)
   Genes: ISYNA1

8. HMR_6571, EC 3.1.3.25
   1D-myo-inositol-3-phosphate + H2O → inositol + Pi  (cytosol)
   Genes: BPNT2 or IMPA1 or IMPA2

9. HMR_6540, EC 3.1.3.25
   H2O + inositol-1-phosphate → inositol + Pi  (cytosol)
   Genes: BPNT2 or IMPA1 or IMPA2
   Evidence: PMID 1319157, 2829849, 2906139, 2999094

10. HMR_6542, EC 2.7.1.137
   ATP + PI pool → 1-phosphatidyl-1D-myo-inositol-3-phosphate + ADP + H+  (cytosol)
   Genes: PIK3C3

11. HMR_6543, EC 3.1.3.64
   1-phosphatidyl-1D-myo-inositol-3-phosphate + H2O → PI pool + Pi  (cytosol)
   Genes: MTMR12 or MTM1
   Evidence: PMID 7556092

12. HMR_6546, EC 2.7.1.67
   ATP + PI pool → 1-phosphatidyl-1D-myo-inositol-4-phosphate + ADP + H+  (cytosol)
   Genes: PI4K2B or PI4KB or PI4K2A or PI4KA or ENSG00000281028
   Evidence: PMID 7556092

13. HMR_6547, EC 3.1.3.-
   1-phosphatidyl-1D-myo-inositol-4-phosphate + H2O → PI pool + Pi  (cytosol)
   Genes: MTMR7 or PHPT1 or MTMR1 or MTMR2 or MTMR8 or TNS2 or NT5DC3 or FIG4 or PLPPR5 or NT5C or SGPP1 or CTDSPL2 or PTPRQ or MTMR6 or DUSP11 or PTPDC1 or PLPP7 or SGPP2 or MTMR14 or INPPL1 or PMPCA or INPP5F or NT5M or PLPP6 or SACM1L or MDP1
   Evidence: PMID 7556092

14. HMR_6579, EC 2.7.1.68
   ATP + PI pool → 1-phosphatidyl-1D-myo-inositol-5-phosphate + ADP  (cytosol)
   Genes: PIP5K1B or PIP5K1A or PIP5KL1 or PIP5K1C
   Evidence: PMID 9211928, 10231032, 11493657, 10358929

15. HMR_6554, EC 2.7.1.149
   1-phosphatidyl-1D-myo-inositol-5-phosphate + ATP → ADP + phosphatidylinositol-4,5-bisphosphate  (cytosol)
   Genes: PIP4K2A or PIP4K2C or PIP4K2B or ENSG00000277292
   Evidence: PMID 9356448, 7567999, 11756679, 9295334, 7556092

16. HMR_6552, EC 3.1.3.36
   H2O + phosphatidylinositol-4,5-bisphosphate → 1-phosphatidyl-1D-myo-inositol-4-phosphate + Pi  (cytosol)
   Genes: SYNJ2 or OCRL or INPP5E or SYNJ1 or INPP5B

17. HMR_6548, EC 2.7.1.154
   1-phosphatidyl-1D-myo-inositol-4-phosphate + ATP → 1-phosphatidyl-1D-myo-inositol-3,4-bisphosphate + ADP + H+  (cytosol)
   Genes: (PIK3C2A and PIK3C2B) or PIK3C2G or PIK3R5

18. 1-Phosphatidyl-1D-Myo-Inositol-3, 4-Bisphosphate 4-Phosphohydrolase, EC 3.1.3.66
   1-phosphatidyl-1D-myo-inositol-3,4-bisphosphate + H2O → 1-phosphatidyl-1D-myo-inositol-3-phosphate + Pi  (cytosol)
   Genes: INPP4A or INPP4B

19. HMR_6544, EC 2.7.1.150
   1-phosphatidyl-1D-myo-inositol-3-phosphate + ATP → 1-phosphatidyl-myo-inositol-3,5-bisphosphate + ADP  (cytosol)
   Genes: PIKFYVE
   Evidence: PMID 9211928, 10231032, 11493657, 10358929

20. HMR 6545, EC 3.1.3.-
   1-phosphatidyl-myo-inositol-3,5-bisphosphate + H2O → 1-phosphatidyl-1D-myo-inositol-3-phosphate + Pi  (cytosol)
   Genes: MTMR7 or PHPT1 or MTMR1 or MTMR2 or MTMR8 or TNS2 or NT5DC3 or FIG4 or PLPPR5 or NT5C or SGPP1 or CTDSPL2 or PTPRQ or MTMR6 or DUSP11 or PTPDC1 or PLPP7 or SGPP2 or MTMR14 or INPPL1 or PMPCA or INPP5F or ASB12 or NT5M or PLPP6 or SACM1L or MDP1 or ENSG00000285200 or ENSG00000285281

21. HMR_8813, EC 2.7.1.68
   1-phosphatidyl-1D-myo-inositol-3-phosphate + ATP → 1-phosphatidyl-1D-myo-inositol-3,4-bisphosphate + ADP + H+  (cytosol)
   Genes: PIP5K1B or PIP5K1A or PIP5KL1 or PIP5K1C

22. Phosphatidylinositol-3, 4, 5-Trisphosphate 3-Phosphatase, EC 3.1.3.67
   1-phosphatidyl-1D-myo-inositol-3,4-bisphosphate + H2O → 1-phosphatidyl-1D-myo-inositol-4-phosphate + Pi  (cytosol)
   Genes: TPTE2 or PTEN or ENSG00000284792

23. HMR_6551, EC 2.7.1.68
   1-phosphatidyl-1D-myo-inositol-4-phosphate + ATP → ADP + H+ + phosphatidylinositol-4,5-bisphosphate  (cytosol)
   Genes: PIP5K1B or PIP5K1A or PIP5KL1 or PIP5K1C

24. HMR_6553, EC 3.1.3.78
   H2O + phosphatidylinositol-4,5-bisphosphate → 1-phosphatidyl-1D-myo-inositol-5-phosphate + Pi  (cytosol)
   Genes: PIP4P2 or PIP4P1

25. Phosphatidylinositol-3, 4, 5-Trisphosphate 3-Phosphatase, EC 3.1.3.67
   1-phosphatidyl-1D-myo-inositol-5-phosphate + H2O → PI pool + Pi  (cytosol)
   Genes: TPTE2 or PTEN or ENSG00000284792
   Evidence: PMID 7556092, 9367831

26. HMR_8832, EC 3.1.4.11
   H2O + PI pool → 1,2-diacylglycerol-LD-TAG pool + H+ + inositol-1-phosphate  (cytosol)
   Genes: PLCB4 or PLCH1 or PLCD4 or PLCL1 or PLCG1 or PLCB2 or PLCE1 or PLCZ1 or PLCH2 or PLCB3 or PLCL2 or PLCD3 or ENSG00000182621 or PLCD1 or ENSG00000197943 or PLCXD2

27. HMR_6587, EC 2.7.1.137
   1-phosphatidyl-1D-myo-inositol-5-phosphate + ATP → 1-phosphatidyl-myo-inositol-3,5-bisphosphate + ADP + H+  (cytosol)
   Genes: PIK3C3
   Evidence: PMID 9211928, 9043658, 11493657, 10358929

28. HMR_8824, EC 2.7.1.137
   1-phosphatidyl-1D-myo-inositol-5-phosphate + ATP → ADP + phosphatidylinositol-3,5-bisphosphate  (cytosol)
   Genes: PIK3C3

29. HMR_6591, EC 3.1.3.-
   H2O + phosphatidylinositol-3,5-bisphosphate → 1-phosphatidyl-1D-myo-inositol-5-phosphate + Pi  (cytosol)
   Genes: MTMR7 or PHPT1 or MTMR1 or MTMR2 or MTMR8 or TNS2 or NT5DC3 or FIG4 or PLPPR5 or NT5C or SGPP1 or CTDSPL2 or PTPRQ or MTMR6 or DUSP11 or PTPDC1 or PLPP7 or SGPP2 or MTMR14 or INPPL1 or PMPCA or INPP5F or NT5M or PLPP6 or SACM1L or MDP1
   Evidence: PMID 7556092

30. 1-Phosphatidylinositol-4-Phosphate 5-Kinase, EC 2.7.1.68
   ATP + phosphatidylinositol-3,5-bisphosphate → ADP + H+ + phosphatidylinositol-3,4,5-trisphosphate  (cytosol)
   Genes: PIP5K1B or PIP5K1A or PIP5KL1 or PIP5K1C
   Evidence: PMID 9211928, 10231032, 11493657, 10358929

31. HMR_6556, EC 3.1.3.67
   H2O + phosphatidylinositol-3,4,5-trisphosphate → phosphatidylinositol-4,5-bisphosphate + Pi  (cytosol)
   Genes: TPTE2 or PTEN or ENSG00000284792

32. HMR_6555, EC 2.7.1.153
   ATP + phosphatidylinositol-4,5-bisphosphate → ADP + H+ + phosphatidylinositol-3,4,5-trisphosphate  (cytosol)
   Genes: (PIK3CA and PIK3R1) or PIK3CB or PIK3R2 or PIK3CG or PIK3R3 or HCST or PIK3R5 or PIK3CD or PIK3R6

33. HMR_6557, EC 3.1.3.-
   H2O + phosphatidylinositol-3,4,5-trisphosphate → 1-phosphatidyl-1D-myo-inositol-3,4-bisphosphate + Pi  (cytosol)
   Genes: MTMR7 or PHPT1 or MTMR1 or MTMR2 or MTMR8 or TNS2 or NT5DC3 or FIG4 or PLPPR5 or NT5C or SGPP1 or CTDSPL2 or PTPRQ or MTMR6 or DUSP11 or PTPDC1 or PLPP7 or SGPP2 or MTMR14 or INPPL1 or PMPCA or INPP5F or ASB12 or NT5M or PLPP6 or SACM1L or MDP1 or ENSG00000285200 or ENSG00000285281
   Evidence: PMID 7556092

34. HMR_6592, EC 2.7.1.68
   1-phosphatidyl-1D-myo-inositol-3,4-bisphosphate + ATP → ADP + H+ + phosphatidylinositol-3,4,5-trisphosphate  (cytosol)
   Genes: PIP5K1B or PIP5K1A or PIP5KL1 or PIP5K1C
   Evidence: PMID 9211928, 10231032, 11493657, 10358929

35. Phosphatidylinositol-3, 4, 5-Trisphosphate 3-Phosphatase, EC 3.1.3.67
   H2O + phosphatidylinositol-3,4,5-trisphosphate → phosphatidylinositol-3,5-bisphosphate + Pi  (cytosol)
   Genes: TPTE2 or PTEN or ENSG00000284792
   Evidence: PMID 7556092

36. HMR_6559, EC 3.1.4.11
   H2O + phosphatidylinositol-4,5-bisphosphate → 1,2-diacylglycerol-LD-TAG pool + D-myo-inositol-1,4,5-trisphosphate + H+  (cytosol)
   Genes: PLCB4 or PLCH1 or PLCD4 or PLCL1 or PLCG1 or PLCB2 or PLCE1 or PLCZ1 or PLCH2 or PLCB3 or PLCL2 or PLCD3 or ENSG00000182621 or PLCD1 or ENSG00000197943 or PLCXD2

37. HMR_6560, EC 3.1.3.56
   D-myo-inositol-1,4,5-trisphosphate + H2O → 1D-myo-inositol-1,4-bisphosphate + Pi  (cytosol)
   Genes: INPP5A or INPP5K or INPP5J

38. HMR_6561, EC 3.1.3.57
   1D-myo-inositol-1,4-bisphosphate + H2O → 1D-myo-inositol-4-phosphate + Pi  (cytosol)
   Genes: INPP1

39. HMR_6562, EC 3.1.3.25
   1D-myo-inositol-4-phosphate + H2O → inositol + Pi  (cytosol)
   Genes: BPNT2 or IMPA1 or IMPA2

40. HMR_6563, EC 2.7.1.127
   ATP + D-myo-inositol-1,4,5-trisphosphate → 1D-myo-inositol-1,3,4,5-tetrakisphosphate + ADP + H+  (cytosol)
   Genes: ITPKC or ITPKA or ITPKB

41. HMR_6564, EC 3.1.3.62
   1D-myo-inositol-1,3,4,5-tetrakisphosphate + H2O → D-myo-inositol-1,4,5-trisphosphate + Pi  (cytosol)
   Genes: MINPP1

42. HMR_6573, EC 2.7.1.151
   ATP + D-myo-inositol-1,4,5-trisphosphate → 1D-myo-inositol-1,4,5,6-tetrakisphosphate + ADP + H+  (cytosol)
   Genes: IPMK

43. HMR_6574, EC 2.7.1.151
   1D-myo-inositol-1,4,5,6-tetrakisphosphate + ATP → 1D-myo-inositol-1,3,4,5,6-pentakisphosphate + ADP + H+  (cytosol)
   Genes: IPMK

44. HMR_6575, EC 2.7.1.134
   1D-myo-inositol-1,3,4,5,6-pentakisphosphate + ADP + H+ ⇌ 1D-myo-inositol-3,4,5,6-tetrakisphosphate + ATP  (cytosol)
   Genes: ITPK1 or ENSG00000274958

45. HMR_6576, EC 2.7.1.158
   1D-myo-inositol-1,3,4,5,6-pentakisphosphate + ATP → ADP + H+ + myo-inositol-hexakisphosphate  (cytosol)
   Genes: IPPK

46. HMR_7652, EC 2.7.4.21
   ATP + myo-inositol-hexakisphosphate → 5-pp-inspP5 + ADP  (cytosol)
   Genes: IP6K2 or PPIP5K2 or IP6K3 or PPIP5K1 or IP6K1

47. HMR_7655, EC 3.6.1.52
   5-pp-inspP5 + H2O → H+ + myo-inositol-hexakisphosphate + Pi  (cytosol)
   Genes: NUDT10 or NUDT4 or NUDT11 or NUDT3

48. HMR_7656, EC 2.7.4.24
   5-pp-inspP5 + ATP → 1D-myo-inositol-bisdiphosphate-tetrakisphosphate + ADP  (cytosol)
   Genes: PPIP5K2 or PPIP5K1

49. HMR_8835, EC 2.7.4.21
   1D-myo-inositol-bisdiphosphate-tetrakisphosphate + 2 H2O → 1D-myo-inositol-1,3,4,5,6-pentakisphosphate + Pi + PPi  (cytosol)
   Genes: IP6K2 or PPIP5K2 or IP6K3 or PPIP5K1 or IP6K1

50. Diphosphoinositol-1, 3, 4, 6-Tetrakisphosphate Diphosphohydrolase, EC 3.1.4.3
   1D-myo-inositol-bisdiphosphate-tetrakisphosphate + H2O → 1D-myo-inositol-1,3,4,5,6-pentakisphosphate + H+ + Pi  (cytosol)
   Genes: IP6K3 or IP6K1
   Evidence: PMID 11502751

51. HMR_6565, EC 3.1.3.56, 3.1.3.86
   1D-myo-inositol-1,3,4,5-tetrakisphosphate + H2O → 1D-myo-inositol-1,3,4-trisphosphate + Pi  (cytosol)
   Genes: INPP5A or INPP5K or INPP5D or INPP5J or ENSG00000281614

52. HMR_6566, EC 2.7.1.159
   1D-myo-inositol-1,3,4-trisphosphate + ATP → 1D-myo-inositol-1,3,4,5-tetrakisphosphate + ADP + H+  (cytosol)
   Genes: ITPK1 or ENSG00000274958

53. HMR_6567, EC 2.7.1.159
   1D-myo-inositol-1,3,4-trisphosphate + ATP → 1D-myo-inositol-1,3,4,6-tetrakisphosphate + ADP + H+  (cytosol)
   Genes: ITPK1 or ENSG00000274958

54. HMR_6568, EC 2.7.1.140
   1D-myo-inositol-1,3,4,6-tetrakisphosphate + ATP → 1D-myo-inositol-1,3,4,5,6-pentakisphosphate + ADP + H+  (cytosol)
   Genes: IPMK

55. HMR_6569, EC 3.1.3.57
   1D-myo-inositol-1,3,4-trisphosphate + H2O → 1D-myo-inositol-3,4-bisphosphate + Pi  (cytosol)
   Genes: INPP1

56. HMR_6570, EC 3.1.3.66
   1D-myo-inositol-3,4-bisphosphate + H2O → 1D-myo-inositol-3-phosphate + Pi  (cytosol)
   Genes: INPP4A or INPP4B

57. HMR_8801
   1D-myo-inositol-1,3,4-trisphosphate + H2O → inositol-1,3-bisphosphate + Pi  (cytosol)

58. HMR_8802
   H2O + inositol-1,3-bisphosphate → inositol-1-phosphate + Pi  (cytosol)
   Genes: MTM1

59. HMR_8822, EC 3.1.4.11
   1-phosphatidyl-1D-myo-inositol-4-phosphate + H2O → 1,2-diacylglycerol-LD-TAG pool + 1D-myo-inositol-1,4-bisphosphate + H+  (cytosol)
   Genes: PLCB4 or PLCH1 or PLCD4 or PLCL1 or PLCG1 or PLCB2 or PLCE1 or PLCZ1 or PLCH2 or PLCB3 or PLCL2 or PLCD3 or ENSG00000182621 or PLCD1 or ENSG00000197943 or PLCXD2

60. HMR_8815, EC 2.7.1.68
   1-phosphatidyl-1D-myo-inositol-3-phosphate + ATP → ADP + H+ + phosphatidylinositol-3,5-bisphosphate  (cytosol)
   Genes: PIP5K1B or PIP5K1A or PIP5KL1 or PIP5K1C

61. 1-Phosphatidylinositol-4-Phosphate 5-Kinase, EC 2.7.1.68
   ATP + PI pool → 1-phosphatidyl-1D-myo-inositol-5-phosphate + ADP  (Golgi apparatus)
   Genes: PIP5K1B or PIP5K1A or PIP5KL1 or PIP5K1C
   Evidence: PMID 9211928, 10231032, 11493657, 10358929

62. Phosphatidylinositol-3, 4, 5-Trisphosphate 3-Phosphatase, EC 3.1.3.67
   1-phosphatidyl-1D-myo-inositol-5-phosphate + H2O → PI pool + Pi  (Golgi apparatus)
   Genes: TPTE2 or PTEN or ENSG00000284792
   Evidence: PMID 7556092, 9367831

63. HMR_6581, EC 2.7.1.68
   ATP + PI pool → 1-phosphatidyl-1D-myo-inositol-5-phosphate + ADP  (endoplasmic reticulum)
   Genes: PIP5K1B or PIP5K1A or PIP5KL1 or PIP5K1C
   Evidence: PMID 9211928, 10231032, 11493657, 10358929

64. HMR_6585, EC 3.1.3.67
   1-phosphatidyl-1D-myo-inositol-5-phosphate + H2O → PI pool + Pi  (endoplasmic reticulum)
   Genes: TPTE2 or PTEN or ENSG00000284792
   Evidence: PMID 7556092, 9367831

65. HMR_8799, EC 2.7.1.151
   1D-myo-inositol-1,3,4,5-tetrakisphosphate + ATP → 1D-myo-inositol-1,3,4,5,6-pentakisphosphate + ADP + H+  (nucleus)
   Genes: IPMK

66. HMR_8803, EC 2.7.1.151
   1D-myo-inositol-1,4,5,6-tetrakisphosphate + ATP → 1D-myo-inositol-1,3,4,5,6-pentakisphosphate + ADP + H+  (nucleus)
   Genes: IPMK

67. HMR_8804, EC 2.7.1.151
   ATP + D-myo-inositol-1,4,5-trisphosphate → 1D-myo-inositol-1,4,5,6-tetrakisphosphate + ADP + H+  (nucleus)
   Genes: IPMK

68. HMR_8805, EC 2.7.1.151
   ATP + D-myo-inositol-1,4,5-trisphosphate → 1D-myo-inositol-1,3,4,5-tetrakisphosphate + ADP + H+  (nucleus)
   Genes: IPMK

69. HMR_8807, EC 3.1.3.67
   H2O + phosphatidylinositol-3,4,5-trisphosphate → phosphatidylinositol-4,5-bisphosphate + Pi  (nucleus)
   Genes: PTEN or ENSG00000284792

70. HMR_8816
   ATP + phosphatidylinositol-4,5-bisphosphate → ADP + H+ + phosphatidylinositol-3,4,5-trisphosphate  (nucleus)
   Genes: PIK3CB or PIK3CG or PIK3CA or PIK3CD

71. HMR_8808
   H2O + phosphatidylinositol-3,4,5-trisphosphate → 1-phosphatidyl-1D-myo-inositol-3,4-bisphosphate + Pi  (nucleus)
   Genes: INPPL1 or INPP5D or ENSG00000281614

72. HMR_8809
   1-phosphatidyl-1D-myo-inositol-3,4-bisphosphate + H2O → 1-phosphatidyl-1D-myo-inositol-4-phosphate + Pi  (nucleus)
   Genes: MTM1

73. HMR_8819
   1-phosphatidyl-1D-myo-inositol-4-phosphate + ATP → 1-phosphatidyl-1D-myo-inositol-3,4-bisphosphate + ADP + H+  (nucleus)
   Genes: (PIK3C2A and PIK3C2B) or PIK3C2G

74. HMR_8810
   1-phosphatidyl-1D-myo-inositol-3,4-bisphosphate + H2O → 1-phosphatidyl-1D-myo-inositol-3-phosphate + Pi  (nucleus)
   Genes: INPP4A or INPP4B

75. HMR_8812
   1-phosphatidyl-1D-myo-inositol-3-phosphate + H2O → PI pool + Pi  (nucleus)
   Genes: MTM1

76. HMR_8829
   ATP + PI pool → 1-phosphatidyl-1D-myo-inositol-3-phosphate + ADP + H+  (nucleus)
   Genes: PIK3C3

77. HMR_8814
   1-phosphatidyl-1D-myo-inositol-3-phosphate + ATP → 1-phosphatidyl-1D-myo-inositol-3,4-bisphosphate + ADP + H+  (nucleus)
   Genes: PIP5K1B or PIP5K1A or PIP5KL1 or PIP5K1C

78. HMR_8811
   1-phosphatidyl-1D-myo-inositol-3,4-bisphosphate + ATP → ADP + H+ + phosphatidylinositol-3,4,5-trisphosphate  (nucleus)
   Genes: PIP5K1B or PIP5K1A or PIP5KL1 or PIP5K1C

79. HMR_8830
   ATP + PI pool → 1-phosphatidyl-1D-myo-inositol-4-phosphate + ADP + H+  (nucleus)
   Genes: PI4K2B or PI4KB or PI4K2A or PI4KA or ENSG00000281028

80. HMR_8821
   1-phosphatidyl-1D-myo-inositol-4-phosphate + ATP → ADP + H+ + phosphatidylinositol-4,5-bisphosphate  (nucleus)
   Genes: PIP5K1B or PIP5K1A or PIP5KL1 or PIP5K1C

81. HMR_8817
   H2O + phosphatidylinositol-4,5-bisphosphate → 1-phosphatidyl-1D-myo-inositol-4-phosphate + Pi  (nucleus)
   Genes: SYNJ2 or OCRL or INPP5E or SYNJ1 or INPP5B

82. HMR_8823, EC 3.1.4.11
   1-phosphatidyl-1D-myo-inositol-4-phosphate + H2O → 1,2-diacylglycerol-LD-TAG pool + 1D-myo-inositol-1,4-bisphosphate + H+  (nucleus)
   Genes: ENSG00000182621

83. HMR_8818, EC 3.1.4.11
   H2O + phosphatidylinositol-4,5-bisphosphate → 1,2-diacylglycerol-LD-TAG pool + D-myo-inositol-1,4,5-trisphosphate + H+  (nucleus)
   Genes: PLCB4 or PLCD4 or PLCG1 or PLCB2 or PLCE1 or PLCZ1 or PLCB3 or PLCD3 or ENSG00000182621 or PLCD1 or ENSG00000197943

84. HMR_8831
   ATP + PI pool → 1-phosphatidyl-1D-myo-inositol-5-phosphate + ADP  (nucleus)
   Genes: PIP5K1B or PIP5K1A or PIP5KL1 or PIP5K1C

85. HMR_8826
   1-phosphatidyl-1D-myo-inositol-5-phosphate + ATP → ADP + phosphatidylinositol-4,5-bisphosphate  (nucleus)
   Genes: PIP4K2A or PIP4K2C or PIP4K2B or ENSG00000277292

86. HMR_8833, EC 3.1.4.11
   H2O + PI pool → 1,2-diacylglycerol-LD-TAG pool + H+ + inositol-1-phosphate  (nucleus)
   Genes: ENSG00000182621

Genes: PLCB4, PLCH1, PLCD4, PLCL1, PLCG1, PLCB2, PLCE1, PLCZ1, PLCH2, PLCB3, PLCL2, PLCD3, ENSG00000182621, PLCD1, ENSG00000197943, PLCXD2, ENSG00000276429, ENSG00000284017, ISYNA1, BPNT2, IMPA1, IMPA2, PIK3C3, MTMR12, MTM1, PIKFYVE, MTMR7, PHPT1, MTMR1, MTMR2, MTMR8, TNS2, NT5DC3, FIG4, PLPPR5, NT5C, SGPP1, CTDSPL2, PTPRQ, MTMR6, DUSP11, PTPDC1, PLPP7, SGPP2, MTMR14, INPPL1, PMPCA, INPP5F, ASB12, NT5M, PLPP6, SACM1L, MDP1, ENSG00000285200, ENSG00000285281, PI4K2B, PI4KB, PI4K2A, PI4KA, ENSG00000281028, PIK3C2A, PIK3C2B, PIK3C2G, PIK3R5, INPP4A, INPP4B, TPTE2, PTEN, ENSG00000284792, PIP5K1B, PIP5K1A, PIP5KL1, PIP5K1C, SYNJ2, OCRL, INPP5E, SYNJ1, INPP5B, PIP4P2, PIP4P1, PIP4K2A, PIP4K2C, PIP4K2B, ENSG00000277292, PIK3CA, PIK3R1, PIK3CB, PIK3R2, PIK3CG, PIK3R3, HCST, PIK3CD, PIK3R6, INPP5A, INPP5K, INPP5J, INPP1, ITPKC, ITPKA, ITPKB, MINPP1, INPP5D, ENSG00000281614, ITPK1, ENSG00000274958, IPMK, IPPK, IP6K2, PPIP5K2, IP6K3, PPIP5K1, IP6K1, NUDT10, NUDT4, NUDT11, NUDT3